Reactions with no subsystem in Shewanella woodyi ATCC 51908 (part 1 of 2)
Subsystem of KBase model GCF_000019525.1, a genome-scale metabolic model of Shewanella woodyi ATCC 51908. It holds 203 reactions and 205 genes.

reaction | equation | compartment | EC | gene rule | PMID
rxn05250_c0: FACOAL160(ISO) | ATP + CoA + fa6 => PPi + AMP + fa6coa | cytosol | 6.2.1.3 | SWOO_RS11900 and SWOO_RS23530 and SWOO_RS20710 and SWOO_RS12340 and SWOO_RS20505 and SWOO_RS24940 and SWOO_RS10795 and SWOO_RS15190 | -
rxn10219_c0: isohexadecanoyl-1-acylglycerol-3-phosphate O-acyltransferase | fa6coa + 1-isohexadecanoyl-sn-glycerol 3-phosphate => CoA + H+ + 1,2-diisohexadecanoyl-sn-glycerol 3-phosphate | cytosol | 2.3.1.51 | SWOO_RS22205 and SWOO_RS02105 | -
rxn10225_c0: isohexadecanoyl-phosphatidate cytidylyltransferase | CTP + 1,2-diisohexadecanoyl-sn-glycerol 3-phosphate <=> PPi + H+ + CDP-1,2-diisohexadecanoylglycerol | cytosol | 2.7.7.41 | SWOO_RS16860 | -
rxn10231_c0: isohexadecanoyl-CDPdiacylglycerol-serine O-phosphatidyltransferase | L-Serine + CDP-1,2-diisohexadecanoylglycerol => CMP + 2 H+ + Diisohexadecanoylphosphatidylserine | cytosol | 2.7.8.8 | SWOO_RS19155 and SWOO_RS11920 | -
rxn10237_c0: isohexadecanoyl-phosphatidylserine decarboxylase | 2 H+ + Diisohexadecanoylphosphatidylserine <=> CO2 + Diisohexadecanoylphosphatidylethanolamine | cytosol | 4.1.1.65 | SWOO_RS21445 | -
rxn10264_c0: isohexadecanoyl-CDPdiacylglycerol:sn-glycerol-3-phosphate 3-phosphatidyltransferase | Glycerol-3-phosphate + CDP-1,2-diisohexadecanoylglycerol <=> CMP + Diisohexadecanoylphosphatidylglycerophosphate | cytosol | 2.7.8.5 | SWOO_RS11010 | -
rxn10270_c0: isohexadecanoyl-Phosphatidylglycerophosphate phosphohydrolase | H2O + Diisohexadecanoylphosphatidylglycerophosphate => Phosphate + H+ + Diisohexadecanoylphosphatidylglycerol | cytosol | 3.1.3.27 | SWOO_RS07075 or (SWOO_RS18860 and SWOO_RS02380) | -
rxn10342_c0: isohexadecanoyl-cardiolipin synthase | 2 Diisohexadecanoylphosphatidylglycerol <=> Glycerol + Isohexadecanoylcardiolipin (B. subtilis) | cytosol | - | SWOO_RS11740 | -
rxn10336_c0: stearoyl-cardiolipin synthase | 2 Phosphatidylglycerol dioctadecanoyl <=> Glycerol + Stearoylcardiolipin (B. subtilis) | cytosol | - | SWOO_RS11740 | -
rxn10337_c0: isoheptadecanoyl-cardiolipin synthase | 2 Diisoheptadecanoylphosphatidylglycerol <=> Glycerol + Isoheptadecanoylcardiolipin (B. subtilis) | cytosol | - | SWOO_RS11740 | -
rxn10338_c0: anteisoheptadecanoyl-cardiolipin synthase | 2 Dianteisoheptadecanoylphosphatidylglycerol <=> Glycerol + Anteisoheptadecanoylcardiolipin (B. subtilis) | cytosol | - | SWOO_RS11740 | -
rxn10335_c0: myristoyl-cardiolipin synthase | 2 Phosphatidylglycerol ditetradecanoyl <=> Glycerol + Myristoylcardiolipin (B. subtilis) | cytosol | - | SWOO_RS11740 | -
rxn10340_c0: isopentadecanoyl-cardiolipin synthase | 2 Diisopentadecanoylphosphatidylglycerol <=> Glycerol + Isopentadecanoylcardiolipin (B. subtilis) | cytosol | - | SWOO_RS11740 | -
rxn10334_c0: palmitoyl-cardiolipin synthase | 2 Phosphatidylglycerol dihexadecanoyl <=> Glycerol + Palmitoylcardiolipin (B. subtilis) | cytosol | - | SWOO_RS11740 | -
rxn10339_c0: isotetradecanoyl-cardiolipin synthase | 2 Diisotetradecanoylphosphatidylglycerol <=> Glycerol + Isotetradecanoylcardiolipin (B. subtilis) | cytosol | - | SWOO_RS11740 | -
rxn10341_c0: anteisopentadecanoyl-cardiolipin synthase | 2 Dianteisopentadecanoylphosphatidylglycerol <=> Glycerol + Anteisopentadecanoylcardiolipin (B. subtilis) | cytosol | - | SWOO_RS11740 | -
bio1_biomass: GramNegativeBiomass auto biomass | 35.5403 H2O + 40.1102 ATP + 0.00309647 NAD + 0.00309647 NADP + 0.00309647 CoA + 0.00309647 FAD + 0.00309647 Pyridoxal phosphate + 0.00309647 S-Adenosyl-L-methionine + 0.219088 L-Glutamate + 0.00309647 Heme + 0.00309647 Mn2+ + 0.50987 Glycine + 0.00309647 Zn2+ + 0.427934 L-Alanine + 0.135407 GTP + 0.285438 L-Lysine + 0.200831 L-Aspartate + 0.00309647 GSH + 0.00309647 Sulfate + 0.246697 L-Arginine + 0.0841036 CTP + 0.219088 L-Glutamine + 0.179456 L-Serine + 0.00309647 TPP + 0.00309647 Cu2+ + 0.127801 L-Methionine + 0.0908319 UTP + 0.00309647 Ca2+ + 0.0472019 L-Tryptophan + 0.154519 L-Phenylalanine + 0.120677 L-Tyrosine + 0.0761465 L-Cysteine + 0.00309647 Tetrahydrofolate + 0.00309647 Cl- + 0.375389 L-Leucine + 0.0180405 dATP + 0.00309647 Putrescine + 0.0792636 L-Histidine + 0.184355 L-Proline + 0.200831 L-Asparagine + 0.00309647 Co2+ + 0.352233 L-Valine + 0.211073 L-Threonine + 0.00309647 Calomide + 0.00309647 10-Formyltetrahydrofolate + 0.00309647 K+ + 0.00309647 Riboflavin + 0.014003 dGTP + 0.00309647 Mg + 0.00309647 Spermidine + 0.241799 L-Isoleucine + 0.00309647 5-Methyltetrahydrofolate + 0.014003 dCTP + 0.0180405 TTP + 0.00309647 Siroheme + 0.0250106 Bactoprenyl diphosphate + 0.00309647 Fe2+ + 0.00309647 fe3 + 0.00309647 ACP + 0.00309647 2-Demethylmenaquinone 8 + 0.0250106 core oligosaccharide lipid A + 0.00309647 Menaquinone 8 + 0.010648 phosphatidylethanolamine dioctadecanoyl + 0.010648 Phosphatidylglycerol dioctadecanoyl + 0.00309647 Ubiquinone-8 + 0.0250106 Peptidoglycan polymer (n subunits) + 0.010648 Diisoheptadecanoylphosphatidylethanolamine + 0.010648 Dianteisoheptadecanoylphosphatidylethanolamine + 0.010648 Diisoheptadecanoylphosphatidylglycerol + 0.010648 Dianteisoheptadecanoylphosphatidylglycerol + 0.010648 Stearoylcardiolipin (B. subtilis) + 0.010648 Isoheptadecanoylcardiolipin (B. subtilis) + 0.010648 Anteisoheptadecanoylcardiolipin (B. subtilis) + Protein biosynthesis + DNA replication + RNA transcription => 40 ADP + 39.9969 Phosphate + 0.484605 PPi + 40 H+ + 0.00309647 Dimethylbenzimidazole + 0.00309647 Cobinamide + Biomass + 0.00309647 apo-ACP + 0.0250106 Peptidoglycan polymer (n-1 subunits) | cytosol | - | - | -
rxn10199_c0: Peptidoglycan subunit synthesis | Undecaprenyl-diphospho-N-acetylmuramoyl--N-acetylglucosamine-L-ala-D-glu-meso-2-6-diaminopimeloyl-D-ala-D-ala + Peptidoglycan polymer (n-1 subunits) <=> Bactoprenyl diphosphate + Peptidoglycan polymer (n subunits) | cytosol | - | SWOO_RS01740 and SWOO_RS19520 | -
rxn10258_c0: isohexadecanoyl-Diacylglycerol kinase | ATP + 1,2-Diisohexadecanoyl-sn-glycerol <=> ADP + 1,2-diisohexadecanoyl-sn-glycerol 3-phosphate | cytosol | 2.7.1.107 | SWOO_RS10190 | -
rxn10210_c0: isohexadecanoyl-glycerol-3-phosphate O-acyltransferase | Glycerol-3-phosphate + fa6coa => CoA + 1-isohexadecanoyl-sn-glycerol 3-phosphate | cytosol | 2.3.1.15 | SWOO_RS00930 or (SWOO_RS05895 and SWOO_RS10440) | -
rxn05456_c0: 14-methyl-pentadecanoyl-ACP:[acyl-carrier-protein] transferase | CoA + 2 H+ + 14-methyl-pentadecanoyl-ACP <=> fa6coa + ACP | cytosol | 2.3.1.0 | SWOO_RS10450 | -
rxn05457_c0: [Acyl-carrier-protein] acetyltransferase | CoA + Myristoyl-ACP <=> Myristoyl-CoA + ACP | cytosol | - | SWOO_RS10450 | -
rxn10203_c0: myristoyl-glycerol-3-phosphate O-acyltransferase | Glycerol-3-phosphate + Myristoyl-CoA => CoA + 1-tetradecanoyl-sn-glycerol 3-phosphate | cytosol | 2.3.1.15 | SWOO_RS00930 or (SWOO_RS05895 and SWOO_RS10440) | -
rxn10212_c0: myristoyl-1-acylglycerol-3-phosphate O-acyltransferase | H+ + Myristoyl-CoA + 1-tetradecanoyl-sn-glycerol 3-phosphate => CoA + 1,2-ditetradecanoyl-sn-glycerol 3-phosphate | cytosol | 2.3.1.51 | SWOO_RS22205 and SWOO_RS02105 | -
rxn05459_c0: stearyl-ACP:[acyl-carrier-protein] transferase | CoA + H+ + Octodecanoyl-ACP <=> strcoa + ACP | cytosol | 2.3.1.3 | SWOO_RS10450 | -
rxn10213_c0: stearoyl-1-acylglycerol-3-phosphate O-acyltransferase | H+ + strcoa + 1-octadecanoyl-sn-glycerol 3-phosphate => CoA + 1,2-dioctadecanoyl-sn-glycerol 3-phosphate | cytosol | 2.3.1.51 | SWOO_RS22205 and SWOO_RS02105 | -
rxn05453_c0: 13-methyl-tetra-decanoyl-ACP:[acyl-carrier-protein] transferase | CoA + 2 H+ + 13-methyl-tetra-decanoyl-ACP <=> fa3coa + ACP | cytosol | 2.3.1.0 | SWOO_RS10450 | -
rxn10208_c0: isopentadecanoyl-glycerol-3-phosphate O-acyltransferase | Glycerol-3-phosphate + fa3coa => CoA + 1-isopentadecanoyl-sn-glycerol 3-phosphate | cytosol | 2.3.1.15 | SWOO_RS00930 or (SWOO_RS05895 and SWOO_RS10440) | -
rxn10217_c0: isopentadecanoyl-1-acylglycerol-3-phosphate O-acyltransferase | fa3coa + 1-isopentadecanoyl-sn-glycerol 3-phosphate => CoA + H+ + 1,2-diisopentadecanoyl-sn-glycerol 3-phosphate | cytosol | 2.3.1.51 | SWOO_RS22205 and SWOO_RS02105 | -
rxn10256_c0: isopentadecanoyl-Diacylglycerol kinase | ATP + 1,2-Diisopentadecanoyl-sn-glycerol <=> ADP + 1,2-diisopentadecanoyl-sn-glycerol 3-phosphate | cytosol | 2.7.1.107 | SWOO_RS10190 | -
rxn10223_c0: isopentadecanoyl-phosphatidate cytidylyltransferase | CTP + 1,2-diisopentadecanoyl-sn-glycerol 3-phosphate <=> PPi + H+ + CDP-1,2-diisopentadecanoylglycerol | cytosol | 2.7.7.41 | SWOO_RS16860 | -
rxn10262_c0: isopentadecanoyl-CDPdiacylglycerol:sn-glycerol-3-phosphate 3-phosphatidyltransferase | Glycerol-3-phosphate + CDP-1,2-diisopentadecanoylglycerol <=> CMP + Diisopentadecanoylphosphatidylglycerophosphate | cytosol | 2.7.8.5 | SWOO_RS11010 | -
rxn10268_c0: isopentadecanoyl-Phosphatidylglycerophosphate phosphohydrolase | H2O + Diisopentadecanoylphosphatidylglycerophosphate => Phosphate + H+ + Diisopentadecanoylphosphatidylglycerol | cytosol | 3.1.3.27 | SWOO_RS07075 or (SWOO_RS18860 and SWOO_RS02380) | -
rxn10229_c0: isopentadecanoyl-CDPdiacylglycerol-serine O-phosphatidyltransferase | L-Serine + CDP-1,2-diisopentadecanoylglycerol => CMP + 2 H+ + Diisopentadecanoylphosphatidylserine | cytosol | 2.7.8.8 | SWOO_RS19155 and SWOO_RS11920 | -
rxn10235_c0: isopentadecanoyl-phosphatidylserine decarboxylase | 2 H+ + Diisopentadecanoylphosphatidylserine <=> CO2 + Diisopentadecanoylphosphatidylethanolamine | cytosol | 4.1.1.65 | SWOO_RS21445 | -
rxn05358_c0: 2-methylbutanoyl-CoA:[acyl-carrier-protein] transferase | 2-Methylbutyryl-CoA + ACP <=> CoA + H+ + 2-methylbutyryl-ACP | cytosol | 2.3.1.0 | SWOO_RS10450 | -
rxn05359_c0: 4-methyl-3-oxo-hexanoyl-ACP:malonyl-[acyl-carrier-protein] C-acyltransferase (decarboxylating) | Malonyl-acyl-carrierprotein- + 2-methylbutyryl-ACP => CO2 + ACP + 4-methyl-3-oxo-hexanoyl-ACP | cytosol | 2.3.1.0 | SWOO_RS10465 and SWOO_RS08475 and SWOO_RS16395 and SWOO_RS10445 and SWOO_RS14625 and SWOO_RS08485 | -
rxn05408_c0: 2-methylpropionyl-CoA:[acyl-carrier-protein] transferase | Isobutyryl-CoA + ACP <=> CoA + H+ + isobutyryl-ACP | cytosol | 2.3.1.0 | SWOO_RS10450 | -
rxn05409_c0: 2-methylpropionyl-ACP:malonyl-[acyl-carrier-protein] C-acyltransferase (decarboxylating) | Malonyl-acyl-carrierprotein- + isobutyryl-ACP => CO2 + ACP + 4-methyl-3-oxo-pentanoyl-ACP | cytosol | 2.3.1.0 | SWOO_RS10465 and SWOO_RS08475 and SWOO_RS16395 and SWOO_RS14625 and SWOO_RS10445 and SWOO_RS08485 | -
rxn05452_c0: 14-methyl-hexa-decanoyl-ACP:[acyl-carrier-protein] transferase | CoA + 2 H+ + 14-methyl-hexa-decanoyl-ACP <=> fa12coa + ACP | cytosol | 2.3.1.0 | SWOO_RS10450 | -
rxn10215_c0: anteisoheptadecanoyl-1-acylglycerol-3-phosphate O-acyltransferase | fa12coa + 1-anteisoheptadecanoyl-sn-glycerol 3-phosphate => CoA + H+ + 1,2-dianteisoheptadecanoyl-sn-glycerol 3-phosphate | cytosol | 2.3.1.51 | SWOO_RS22205 and SWOO_RS02105 | -
rxn10254_c0: anteisoheptadecanoyl-Diacylglycerol kinase | ATP + 1,2-Dianteisoheptadecanoyl-sn-glycerol <=> ADP + 1,2-dianteisoheptadecanoyl-sn-glycerol 3-phosphate | cytosol | 2.7.1.107 | SWOO_RS10190 | -
rxn10221_c0: anteisoheptadecanoyl-phosphatidate cytidylyltransferase | CTP + 1,2-dianteisoheptadecanoyl-sn-glycerol 3-phosphate <=> PPi + H+ + CDP-1,2-dianteisoheptadecanoylglycerol | cytosol | 2.7.7.41 | SWOO_RS16860 | -
rxn10227_c0: anteisoheptadecanoyl-CDPdiacylglycerol-serine O-phosphatidyltransferase | L-Serine + CDP-1,2-dianteisoheptadecanoylglycerol => CMP + 2 H+ + Dianteisoheptadecanoylphosphatidylserine | cytosol | 2.7.8.8 | SWOO_RS19155 and SWOO_RS11920 | -
rxn10233_c0: anteisoheptadecanoyl-phosphatidylserine decarboxylase | 2 H+ + Dianteisoheptadecanoylphosphatidylserine <=> CO2 + Dianteisoheptadecanoylphosphatidylethanolamine | cytosol | 4.1.1.65 | SWOO_RS21445 | -
rxn10260_c0: anteisoheptadecanoyl-CDPdiacylglycerol:sn-glycerol-3-phosphate 3-phosphatidyltransferase | Glycerol-3-phosphate + CDP-1,2-dianteisoheptadecanoylglycerol <=> CMP + Dianteisoheptadecanoylphosphatidylglycerophosphate | cytosol | 2.7.8.5 | SWOO_RS11010 | -
rxn10266_c0: anteisoheptadecanoyl-Phosphatidylglycerophosphate phosphohydrolase | H2O + Dianteisoheptadecanoylphosphatidylglycerophosphate => Phosphate + H+ + Dianteisoheptadecanoylphosphatidylglycerol | cytosol | 3.1.3.27 | SWOO_RS07075 or (SWOO_RS18860 and SWOO_RS02380) | -
rxn10206_c0: anteisoheptadecanoyl-glycerol-3-phosphate O-acyltransferase | Glycerol-3-phosphate + fa12coa => CoA + 1-anteisoheptadecanoyl-sn-glycerol 3-phosphate | cytosol | 2.3.1.15 | SWOO_RS00930 or (SWOO_RS05895 and SWOO_RS10440) | -
rxn05451_c0: 12-methyl-tetra-decanoyl-ACP:[acyl-carrier-protein] transferase | CoA + 2 H+ + 12-methyl-tetra-decanoyl-ACP <=> fa4coa + ACP | cytosol | 2.3.1.0 | SWOO_RS10450 | -
rxn10209_c0: anteisopentadecanoyl-glycerol-3-phosphate O-acyltransferase | Glycerol-3-phosphate + fa4coa => CoA + 1-anteisopentadecanoyl-sn-glycerol 3-phosphate | cytosol | 2.3.1.15 | SWOO_RS00930 or (SWOO_RS05895 and SWOO_RS10440) | -
rxn10218_c0: anteisopentadecanoyl-1-acylglycerol-3-phosphate O-acyltransferase | fa4coa + 1-anteisopentadecanoyl-sn-glycerol 3-phosphate => CoA + H+ + 1,2-dianteisopentadecanoyl-sn-glycerol 3-phosphate | cytosol | 2.3.1.51 | SWOO_RS22205 and SWOO_RS02105 | -
rxn10224_c0: anteisopentadecanoyl-phosphatidate cytidylyltransferase | CTP + 1,2-dianteisopentadecanoyl-sn-glycerol 3-phosphate <=> PPi + H+ + CDP-1,2-dianteisopentadecanoylglycerol | cytosol | 2.7.7.41 | SWOO_RS16860 | -
rxn10230_c0: anteisopentadecanoyl-CDPdiacylglycerol-serine O-phosphatidyltransferase | L-Serine + CDP-1,2-dianteisopentadecanoylglycerol => CMP + 2 H+ + Dianteisopentadecanoylphosphatidylserine | cytosol | 2.7.8.8 | SWOO_RS19155 and SWOO_RS11920 | -
rxn10236_c0: anteisopentadecanoyl-phosphatidylserine decarboxylase | 2 H+ + Dianteisopentadecanoylphosphatidylserine <=> CO2 + Dianteisopentadecanoylphosphatidylethanolamine | cytosol | 4.1.1.65 | SWOO_RS21445 | -
rxn10263_c0: anteisopentadecanoyl-CDPdiacylglycerol:sn-glycerol-3-phosphate 3-phosphatidyltransferase | Glycerol-3-phosphate + CDP-1,2-dianteisopentadecanoylglycerol <=> CMP + Dianteisopentadecanoylphosphatidylglycerophosphate | cytosol | 2.7.8.5 | SWOO_RS11010 | -
rxn10269_c0: anteisopentadecanoyl-Phosphatidylglycerophosphate phosphohydrolase | H2O + Dianteisopentadecanoylphosphatidylglycerophosphate => Phosphate + H+ + Dianteisopentadecanoylphosphatidylglycerol | cytosol | 3.1.3.27 | SWOO_RS07075 or (SWOO_RS18860 and SWOO_RS02380) | -
rxn10257_c0: anteisopentadecanoyl-Diacylglycerol kinase | ATP + 1,2-Dianteisopentadecanoyl-sn-glycerol <=> ADP + 1,2-dianteisopentadecanoyl-sn-glycerol 3-phosphate | cytosol | 2.7.1.107 | SWOO_RS10190 | -
rxn05455_c0: 12-methyl-tridecanoyl-ACP:[acyl-carrier-protein] transferase | CoA + 2 H+ + 12-methyl-tridecanoyl-ACP <=> fa1coa + ACP | cytosol | 2.3.1.0 | SWOO_RS10450 | -
rxn10216_c0: isotetradecanoyl-1-acylglycerol-3-phosphate O-acyltransferase | fa1coa + 1-isotetradecanoyl-sn-glycerol 3-phosphate => CoA + H+ + 1,2-diisotetradecanoyl-sn-glycerol 3-phosphate | cytosol | 2.3.1.51 | SWOO_RS22205 and SWOO_RS02105 | -
rxn10222_c0: isotetradecanoyl-phosphatidate cytidylyltransferase | CTP + 1,2-diisotetradecanoyl-sn-glycerol 3-phosphate <=> PPi + H+ + CDP-1,2-diisotetradecanoylglycerol | cytosol | 2.7.7.41 | SWOO_RS16860 | -
rxn10228_c0: isotetradecanoyl-CDPdiacylglycerol-serine O-phosphatidyltransferase | L-Serine + CDP-1,2-diisotetradecanoylglycerol => CMP + 2 H+ + Diisotetradecanoylphosphatidylserine | cytosol | 2.7.8.8 | SWOO_RS19155 and SWOO_RS11920 | -
rxn10234_c0: isotetradecanoyl-phosphatidylserine decarboxylase | 2 H+ + Diisotetradecanoylphosphatidylserine <=> CO2 + Diisotetradecanoylphosphatidylethanolamine | cytosol | 4.1.1.65 | SWOO_RS21445 | -
rxn10261_c0: isotetradecanoyl-CDPdiacylglycerol:sn-glycerol-3-phosphate 3-phosphatidyltransferase | Glycerol-3-phosphate + CDP-1,2-diisotetradecanoylglycerol <=> CMP + Diisotetradecanoylphosphatidylglycerophosphate | cytosol | 2.7.8.5 | SWOO_RS11010 | -
rxn10267_c0: isotetradecanoyl-Phosphatidylglycerophosphate phosphohydrolase | H2O + Diisotetradecanoylphosphatidylglycerophosphate => Phosphate + H+ + Diisotetradecanoylphosphatidylglycerol | cytosol | 3.1.3.27 | SWOO_RS07075 or (SWOO_RS18860 and SWOO_RS02380) | -
rxn10255_c0: isotetradecanoyl-Diacylglycerol kinase | ATP + 1,2-Diisotetradecanoyl-sn-glycerol <=> ADP + 1,2-diisotetradecanoyl-sn-glycerol 3-phosphate | cytosol | 2.7.1.107 | SWOO_RS10190 | -
rxn10207_c0: isotetradecanoyl-glycerol-3-phosphate O-acyltransferase | Glycerol-3-phosphate + fa1coa => CoA + 1-isotetradecanoyl-sn-glycerol 3-phosphate | cytosol | 2.3.1.15 | SWOO_RS00930 or (SWOO_RS05895 and SWOO_RS10440) | -
rxn05454_c0: 15-methyl-hexa-decanoyl-ACP:[acyl-carrier-protein] transferase | CoA + 2 H+ + 15-methyl-hexa-decanoyl-ACP <=> fa11coa + ACP | cytosol | 2.3.1.0 | SWOO_RS10450 | -
rxn10205_c0: isoheptadecanoyl-glycerol-3-phosphate O-acyltransferase | Glycerol-3-phosphate + fa11coa => CoA + 1-isoheptadecanoyl-sn-glycerol 3-phosphate | cytosol | 2.3.1.15 | SWOO_RS00930 or (SWOO_RS05895 and SWOO_RS10440) | -
rxn10214_c0: isoheptadecanoyl-1-acylglycerol-3-phosphate O-acyltransferase | fa11coa + 1-isoheptadecanoyl-sn-glycerol 3-phosphate => CoA + H+ + 1,2-diisoheptadecanoyl-sn-glycerol 3-phosphate | cytosol | 2.3.1.51 | SWOO_RS22205 and SWOO_RS02105 | -
rxn10253_c0: isoheptadecanoyl-Diacylglycerol kinase | ATP + 1,2-Diisoheptadecanoyl-sn-glycerol <=> ADP + 1,2-diisoheptadecanoyl-sn-glycerol 3-phosphate | cytosol | 2.7.1.107 | SWOO_RS10190 | -
rxn10220_c0: isoheptadecanoyl-phosphatidate cytidylyltransferase | CTP + 1,2-diisoheptadecanoyl-sn-glycerol 3-phosphate <=> PPi + H+ + CDP-1,2-diisoheptadecanoylglycerol | cytosol | 2.7.7.41 | SWOO_RS16860 | -
rxn10226_c0: isoheptadecanoyl-CDPdiacylglycerol-serine O-phosphatidyltransferase | L-Serine + CDP-1,2-diisoheptadecanoylglycerol => CMP + 2 H+ + Diisoheptadecanoylphosphatidylserine | cytosol | 2.7.8.8 | SWOO_RS19155 and SWOO_RS11920 | -
rxn10232_c0: isoheptadecanoyl-phosphatidylserine decarboxylase | 2 H+ + Diisoheptadecanoylphosphatidylserine <=> CO2 + Diisoheptadecanoylphosphatidylethanolamine | cytosol | 4.1.1.65 | SWOO_RS21445 | -
rxn10259_c0: isoheptadecanoyl-CDPdiacylglycerol:sn-glycerol-3-phosphate 3-phosphatidyltransferase | Glycerol-3-phosphate + CDP-1,2-diisoheptadecanoylglycerol <=> CMP + Diisoheptadecanoylphosphatidylglycerophosphate | cytosol | 2.7.8.5 | SWOO_RS11010 | -
rxn10265_c0: isoheptadecanoyl-Phosphatidylglycerophosphate phosphohydrolase | H2O + Diisoheptadecanoylphosphatidylglycerophosphate => Phosphate + H+ + Diisoheptadecanoylphosphatidylglycerol | cytosol | 3.1.3.27 | SWOO_RS07075 or (SWOO_RS18860 and SWOO_RS02380) | -
rxn05383_c0: 3-methylbutanoyl-CoA:[acyl-carrier-protein] transferase | Isovaleryl-CoA + ACP <=> CoA + H+ + isovaleryl-ACP | cytosol | 2.3.1.0 | SWOO_RS10450 | -
rxn05384_c0: 3-methylbutanoyl-ACP:malonyl-[acyl-carrier-protein] C-acyltransferase (decarboxylating) | Malonyl-acyl-carrierprotein- + isovaleryl-ACP => CO2 + ACP + 5-methyl-3-oxo-hexanoyl-ACP | cytosol | 2.3.1.0 | SWOO_RS10465 and SWOO_RS08475 and SWOO_RS16395 and SWOO_RS10445 and SWOO_RS14625 and SWOO_RS08485 | -
rxn12933_c0: [Acyl-carrier-protein] acetyltransferase | Lauroyl-CoA + ACP => CoA + Dodecanoyl-ACP | cytosol | - | - | -
rxn05385_c0: 5-methyl-3-oxo-hexanoyl-ACP:NADP+ oxidoreductase | NADPH + H+ + 5-methyl-3-oxo-hexanoyl-ACP <=> NADP + 5-methyl-3-hydroxy-hexanoyl-ACP | cytosol | 1.1.1.0 | SWOO_RS10455 and SWOO_RS09565 and SWOO_RS12305 | -
rxn05386_c0: 5-methyl-3-hydroxy-hexanoyl-ACP hydro-lyase | 5-methyl-3-hydroxy-hexanoyl-ACP => H2O + 5-methyl-trans-hex-2-enoyl-ACP | cytosol | 4.2.1.0 | - | -
rxn05387_c0: 5-methyl-trans-hex-2-enoyl-ACP:NADP+ oxidoreductase (A-specific) | NADPH + H+ + 5-methyl-trans-hex-2-enoyl-ACP => NADP + 5-methyl-hexanoyl-ACP | cytosol | 1.3.1.0 | - | -
rxn05388_c0: 5-methyl-hexanoyl-ACP:malonyl-[acyl-carrier-protein] C-acyltransferase (decarboxylating) | Malonyl-acyl-carrierprotein- + 5-methyl-hexanoyl-ACP => CO2 + ACP + 7-methyl-3-oxo-octanoyl-ACP | cytosol | 2.3.1.0 | SWOO_RS10465 and SWOO_RS08475 and SWOO_RS16395 and SWOO_RS10445 and SWOO_RS14625 and SWOO_RS08485 | -
rxn05389_c0: 7-methyl-3-oxo-octanoyl-ACP:NADP+ oxidoreductase | NADPH + H+ + 7-methyl-3-oxo-octanoyl-ACP <=> NADP + 7-methyl-3-hydroxy-octanoyl-ACP | cytosol | 1.1.1.0 | SWOO_RS10455 and SWOO_RS09565 and SWOO_RS12305 | -
rxn05390_c0: 7-methyl-3-hydroxy-octanoyl-ACP hydro-lyase | 7-methyl-3-hydroxy-octanoyl-ACP => H2O + 7-methyl-trans-oct-2-enoyl-ACP | cytosol | 4.2.1.0 | - | -
rxn05391_c0: 7-methyl-trans-oct-2-enoyl-ACP:NADP+ oxidoreductase (A-specific) | NADPH + H+ + 7-methyl-trans-oct-2-enoyl-ACP => NADP + 7-methyl-octanoyl-ACP | cytosol | 1.3.1.0 | - | -
rxn05392_c0: 7-methyl-octanoyl-ACP:malonyl-[acyl-carrier-protein] C-acyltransferase (decarboxylating) | Malonyl-acyl-carrierprotein- + 7-methyl-octanoyl-ACP => CO2 + ACP + 9-methyl-3-oxo-decanoyl-ACP | cytosol | 2.3.1.0 | SWOO_RS10465 and SWOO_RS08475 and SWOO_RS16395 and SWOO_RS14625 and SWOO_RS10445 and SWOO_RS08485 | -
rxn05393_c0: 9-methyl-3-oxo-decanoyl-ACP:NADP+ oxidoreductase | NADPH + H+ + 9-methyl-3-oxo-decanoyl-ACP <=> NADP + 9-methyl-3-hydroxy-decanoyl-ACP | cytosol | 1.1.1.0 | SWOO_RS09565 and SWOO_RS10455 and SWOO_RS12305 | -
rxn05394_c0: 9-methyl-3-hydroxy-decanoyl-ACP hydro-lyase | 9-methyl-3-hydroxy-decanoyl-ACP => H2O + 9-methyl-trans-dec-2-enoyl-ACP | cytosol | 4.2.1.0 | - | -
rxn05441_c0: 9-methyl-trans-dec-2-enoyl-ACP:NAD+ oxidoreductase (A-specific) | NADH + H+ + 9-methyl-trans-dec-2-enoyl-ACP => NAD + 9-methyl-decanoyl-ACP | cytosol | 1.3.1.0 | - | -
rxn05396_c0: 9-methyl-decanoyl-ACP:malonyl-[acyl-carrier-protein] C-acyltransferase (decarboxylating) | Malonyl-acyl-carrierprotein- + 9-methyl-decanoyl-ACP => CO2 + ACP + 11-methyl-3-oxo-dodecanoyl-ACP | cytosol | 2.3.1.0 | SWOO_RS10465 and SWOO_RS08475 and SWOO_RS16395 and SWOO_RS10445 and SWOO_RS14625 and SWOO_RS08485 | -
rxn05397_c0: 11-methyl-3-oxo-dodecanoyl-ACP:NADP+ oxidoreductase | NADPH + H+ + 11-methyl-3-oxo-dodecanoyl-ACP <=> NADP + 11-methyl-3-hydroxy-dodecanoyl-ACP | cytosol | 1.1.1.0 | SWOO_RS09565 and SWOO_RS10455 and SWOO_RS12305 | -
rxn05398_c0: 11-methyl-3-hydroxy-dodecanoyl-ACP hydro-lyase | 11-methyl-3-hydroxy-dodecanoyl-ACP => H2O + 11-methyl-trans-dodec-2-enoyl-ACP | cytosol | 4.2.1.0 | - | -
rxn05442_c0: 11-methyl-trans-dodec-2-enoyl-ACP:NAD+ oxidoreductase (A-specific) | NADH + H+ + 11-methyl-trans-dodec-2-enoyl-ACP => NAD + 11-methyl-dodecanoyl-ACP | cytosol | 1.3.1.0 | - | -
rxn05400_c0: 11-methyl-dodecanoyl-ACP:malonyl-[acyl-carrier-protein] C-acyltransferase (decarboxylating) | Malonyl-acyl-carrierprotein- + 11-methyl-dodecanoyl-ACP => CO2 + ACP + 13-methyl-3-oxo-tetra-decanoyl-ACP | cytosol | 2.3.1.0 | SWOO_RS10465 and SWOO_RS08475 and SWOO_RS16395 and SWOO_RS10445 and SWOO_RS14625 and SWOO_RS08485 | -
rxn05401_c0: 13-methyl-3-oxo-tetra-decanoyl-ACP:NADP+ oxidoreductase | NADPH + H+ + 13-methyl-3-oxo-tetra-decanoyl-ACP <=> NADP + 13-methyl-3-hydroxy-tetra-decanoyl-ACP | cytosol | 1.1.1.0 | SWOO_RS10455 and SWOO_RS09565 and SWOO_RS12305 | -
rxn05402_c0: 13-methyl-3-hydroxy-tetra-decanoyl-ACP hydro-lyase | 13-methyl-3-hydroxy-tetra-decanoyl-ACP => H2O + 13-methyl-trans-tetra-dec-2-enoyl-ACP | cytosol | 4.2.1.0 | - | -
rxn05443_c0: 13-methyl-trans-tetra-dec-2-enoyl-ACP:NAD+ oxidoreductase (A-specific) | NADH + H+ + 13-methyl-trans-tetra-dec-2-enoyl-ACP => NAD + 13-methyl-tetra-decanoyl-ACP | cytosol | 1.3.1.0 | - | -
rxn05404_c0: 13-methyl-tetra-decanoyl-ACP:malonyl-[acyl-carrier-protein] C-acyltransferase (decarboxylating) | Malonyl-acyl-carrierprotein- + 13-methyl-tetra-decanoyl-ACP => CO2 + ACP + 15-methyl-3-oxo-hexa-decanoyl-ACP | cytosol | 2.3.1.0 | SWOO_RS10465 and SWOO_RS08475 and SWOO_RS16395 and SWOO_RS10445 and SWOO_RS14625 and SWOO_RS08485 | -
rxn05405_c0: 15-methyl-3-oxo-hexa-decanoyl-ACP:NADP+ oxidoreductase | NADPH + H+ + 15-methyl-3-oxo-hexa-decanoyl-ACP <=> NADP + 15-methyl-3-hydroxy-hexa-decanoyl-ACP | cytosol | 1.1.1.0 | SWOO_RS10455 and SWOO_RS09565 and SWOO_RS12305 | -
rxn05406_c0: 15-methyl-3-hydroxy-hexa-decanoyl-ACP hydro-lyase | 15-methyl-3-hydroxy-hexa-decanoyl-ACP => H2O + 15-methyl-trans-hexa-dec-2-enoyl-ACP | cytosol | 4.2.1.0 | - | -